Cardiolipin Biosynthesis CL(18:1(9Z)/20:5(5Z,8Z,11Z,14Z,17Z)/14:0/18:4(6Z,9Z,12Z,15Z)) (PW298785)

Organism: Mus musculus
Category: Metabolic
Propagated by homology from PW217414

Description:
Cardiolipin (CL) is an important component of the inner mitochondrial membrane where it constitutes about 20% of the total lipid composition. It is essential for the optimal function of numerous enzymes that are involved in mitochondrial energy metabolism (Wikipedia). Cardiolipin biosynthesis occurs mainly in the mitochondria, but there also exists an alternative synthesis route for CDP-diacylglycerol that takes place in the endoplasmic reticulum. This second route may supplement this pathway. All membrane-localized enzymes are coloured dark green in the image. First, dihydroxyacetone phosphate (or glycerone phosphate) from glycolysis is used by the cytosolic enzyme glycerol-3-phosphate dehydrogenase [NAD(+)] to synthesize sn-glycerol 3-phosphate. Second, the mitochondrial outer membrane enzyme glycerol-3-phosphate acyltransferase esterifies an acyl-group to the sn-1 position of sn-glycerol 3-phosphate to form 1-acyl-sn-glycerol 3-phosphate (lysophosphatidic acid or LPA). Third, the enzyme 1-acyl-sn-glycerol-3-phosphate acyltransferase converts LPA into phosphatidic acid (PA or 1,2-diacyl-sn-glycerol 3-phosphate) by esterifying an acyl-group to the sn-2 position of the glycerol backbone. PA is then transferred to the inner mitochondrial membrane to continue cardiolipin synthesis. Fourth, magnesium-dependent phosphatidate cytidylyltransferase catalyzes the conversion of PA into CDP-diacylglycerol. Fifth, CDP-diacylglycerol--glycerol-3-phosphate 3-phosphatidyltransferase synthesizes phosphatidylglycerophosphate (PGP). Sixth, phosphatidylglycerophosphatase and protein-tyrosine phosphatase dephosphorylates PGP to form phosphatidylglycerol (PG). Last, cardiolipin synthase catalyzes the synthesis of cardiolipin by transferring a phosphatidyl group from a second CDP-diacylglycerol to PG. It requires a divalent metal cation cofactor.

Reactions among these elements:
1. Dihydroxyacetone phosphate + NADH => Glycerol 3-phosphate + NAD; enzyme: Glycerol-3-phosphate dehydrogenase [NAD(+)], cytoplasmic (Gpd1)
2. CDP-DG(18:1(9Z)/20:5(5Z,8Z,11Z,14Z,17Z)) + Glycerol 3-phosphate => PGP(18:1(9Z)/20:5(5Z,8Z,11Z,14Z,17Z)) + Cytidine monophosphate; enzyme: CDP-diacylglycerol--glycerol-3-phosphate 3-phosphatidyltransferase, mitochondrial
3. Oleoyl-CoA + Glycerol 3-phosphate => Coenzyme A + LysoPA(18:1(9Z)/0:0); enzyme: Glycerol-3-phosphate acyltransferase (Gpam), glycerol-3-phosphate acyltransferase
4. LysoPA(18:1(9Z)/0:0) + Eicosapentaenoyl-CoA => Coenzyme A + PA(18:1(9Z)/20:5(5Z,8Z,11Z,14Z,17Z)); enzyme: 1-Acyl-sn-glycerol-3-phosphate acyltransferase epsilon

Proteins:
Glycerol-3-phosphate dehydrogenase [NAD(+)], cytoplasmic (Gpd1, P13707); Glycerol-3-phosphate dehydrogenase [NAD(+)], cytoplasmic (Gpd1, Q5DTS5); 1-Acyl-sn-glycerol-3-phosphate acyltransferase epsilon (Agpat5, Q9D1E8); 1-acyl-sn-glycerol-3-phosphate acyltransferase epsilon (Agpat5, Q8CGN6); Phosphatidate cytidylyltransferase 2 (Cds2, Q99L43); Phosphatidate cytidylyltransferase 2 (Cds2, Q6NSU1); CDP-diacylglycerol--glycerol-3-phosphate 3-phosphatidyltransferase, mitochondrial (Pgs1, Q8BHF7); CDP-diacylglycerol--glycerol-3-phosphate 3-phosphatidyltransferase, mitochondrial (Pgs1, Q8R4R7); Phosphatidylglycerophosphatase and protein-tyrosine phosphatase 1 (Ptpmt1, Q66GT5); Phosphatidylglycerophosphatase and protein-tyrosine phosphatase 1 (Ptpmt1, Q9D622); Glycerol-3-phosphate acyltransferase; Cardiolipin synthase

Genes in the diagram:
Gpam, Crls1

Metabolites:
CDP-DG(18:1(9Z)/20:5(5Z,8Z,11Z,14Z,17Z)); Coenzyme A; Cytidine monophosphate; Cytidine triphosphate; Dihydroxyacetone phosphate; Eicosapentaenoyl-CoA; Glycerol 3-phosphate; Hydrogen Ion; LysoPA(18:1(9Z)/0:0); NAD; NADH; Oleoyl-CoA; PA(18:1(9Z)/20:5(5Z,8Z,11Z,14Z,17Z)); PG(16:0/16:0); PGP(18:1(9Z)/20:5(5Z,8Z,11Z,14Z,17Z)); Phosphate; Pyrophosphate; Water